Methane metabolism in Paenibacillus graminis
Subsystem of Paenibacillus_graminis_C4D1M (opencobra/cobratoolbox), a genome-scale metabolic model of Paenibacillus graminis. It holds 7 reactions and 8 genes.

- Formylmethanofuran + 5,6,7,8-tetrahydromethanopterin + proton ⇌ N(5)-formyl-5,6,7,8-tetrahydromethanopterin + Methanofuran in the cytosol. 5-formyltransferase, encoded by g.1267.peg.3341.
- Water + 5,10-Methenyl-5,6,7,8-tetrahydromethanopterin ⇌ N(5)-formyl-5,6,7,8-tetrahydromethanopterin + proton in the cytosol. 5,10-Methenyltetrahydromethanopterin 10-hydrolase (decyclizing), encoded by g.1267.peg.5509.
- Formylmethanofuran + Water + Nicotinamide adenine dinucleotide ⇌ carbon dioxide + Methanofuran + Nicotinamide adenine dinucleotide - reduced in the cytosol. Formylmethanofuran:(NAD) oxidoreductase, encoded by g.1267.peg.2441 and g.1267.peg.3691 and unknown gene and g.1267.peg.3065.
- D-arabino-6-Phospho-hex-3-ulose ⇌ D-Fructose 6-phosphate in the cytosol. 6-phospho-3-hexuloisomerase, encoded by g.1267.peg.254.
- hydroxymethylglutathione + Nicotinamide adenine dinucleotide ⇌ S-formylglutathionate(1-) + proton + Nicotinamide adenine dinucleotide - reduced in the cytosol. formaldehyde dehydrogenase (EC 1.1.1, 1.1.1.284), encoded by g.1267.peg.2542.
- S-(hydroxymethyl)glutathione(1-) + Nicotinamide adenine dinucleotide phosphate ⇌ S-formylglutathionate(1-) + proton + Nicotinamide adenine dinucleotide phosphate - reduced in the cytosol. S-(hydroxymethyl)glutathione:NADP+ oxidoreductase, encoded by g.1267.peg.2542.
- Coenzyme F420 + proton + 5,10-Methylenetetrahydromethanopterin ⇌ Reduced coenzyme F420 + 5,10-Methenyl-5,6,7,8-tetrahydromethanopterin in the cytosol. 5,10-Methylenetetrahydromethanopterin:coenzyme-F420 oxidoreductase, encoded by g.1267.peg.6269 or g.1267.peg.6269.

Genes: g.1267.peg.3341, g.1267.peg.254, g.1267.peg.2542, g.1267.peg.2441, g.1267.peg.3691, g.1267.peg.3065, g.1267.peg.6269, g.1267.peg.5509